Path2Models BMID000000142261: Biosynthesis of ansamycins
Organism: Chlamydia psittaci MN
1 reaction and 1 gene.
The model assigns no subsystems; reactions are grouped by the KEGG pathway of their KEGG reaction, so a group may be only a fragment of its pathway. Arrows are two-way because the pipeline did not curate directions.

- sedoheptulose 7-phosphate(2-) + 1-deoxy-1-imino-D-erythrose 4-phosphate <-> 3-amino-3-deoxy-D-fructose 6-phosphate + D-ribose 5-phosphate in the intracellular. sedoheptulose-7-phosphate:D-glyceraldehyde-3-phosphate glycolaldehydetransferase (EC 2.2.1.-, 2.2.1.1), encoded by B599_0930.